1759399.3 (emmamglass/Bacterial_Pathogens_GENRE_Database): Xylene degradation
Organism: Streptococcus sp. A12
3 reactions and 4 genes.
The model file names no subsystems; reactions are grouped by the subsystem or pathway that their identifiers have in BiGG, VMH, KEGG or MetaCyc, so a group may be only a fragment of its pathway.
Gene identifiers with a prefix, such as stra:ATM98_03690, appear to be sequence matches in KEGG and can belong to other species.

1. 4-Methylcatechol:oxygen 2,3-oxidoreductase(decyclizing) (rxn03607_c), EC 1.13.11.2
   4-Methylcatechol + O2 => 2-Hydroxy-5-methyl-cis,cis-muconic semialdehyde + H+  (cytosol)
   Genes: stra:ATM98_03690 or esg:EsVE80_04130 or strn:SNAG_0120

2. 3-Methylcatechol:oxygen 2,3-oxidoreductase(decyclizing) (rxn02861_c), EC 1.13.11.2
   3-Methylcatechol + O2 => 2-Hydroxy-6-oxo-hept-2,4-dienoate + H+  (cytosol)
   Genes: stra:ATM98_03690 or esg:EsVE80_04130 or strn:SNAG_0120

3. 2-Hydroxy-5-Methyl-Cis,Cis-Muconate 2-Oxo-5-Methyl-Cis-Muconate Isomerase (rxn03690_c), EC 5.3.2.-
   2-Hydroxy-5-methyl-cis,cis-muconate <=> 2-Oxo-5-methyl-cis-muconate  (cytosol)
   Genes: stra:ATM98_02560